AGORA2 Bacillus cereus 03BB102: Valine, leucine, and isoleucine metabolism
Organism: Bacillus cereus 03BB102
45 reactions and 64 genes.

1. (S)-2-methylbutanoyl-CoA:enzyme N6-(dihydrolipoyl)lysine S-(2-methylbutanoyl)transferase (2MEBCOADH), EC 2.3.1.168
   2-methylbutanoyl-CoA(4-) + dihydrolipoamide <-> S-(2-Methylbutanoyl)-dihydrolipoamide + Coenzyme A  (cytosol)
   Genes: AS54_RS22015

2. 3-methylbutanoyl-CoA:enzyme N6-(dihydrolipoyl)lysine (3MEBCOADH), EC 2.3.1.168
   dihydrolipoamide + Isovaleryl-CoA <-> S-(2-Methylbutanoyl)-dihydrolipoamide + Coenzyme A  (cytosol)
   Genes: AS54_RS22015

3. LPAMMBT2, EC 1.2.4.4
   2-Methyl-1-hydroxybutyl-TPP + lipoamide <-> S-(2-Methylbutanoyl)-dihydrolipoamide + Thiamine diphosphate  (cytosol)
   Genes: AS54_RS22025 and AS54_RS22020

4. Branched-chain alpha-keto acid dehydrogenase, E1 component, beta subunit (EC 1.2.4.4) (3MOBDC2)
   3-methyl-2-oxobutanoate + proton + Thiamine diphosphate -> 2-Methyl-1-hydroxypropyl-TPP + Carbon dioxide  (cytosol)
   Genes: AS54_RS22025 and AS54_RS22020

5. LPAMMPT, EC 1.2.4.4
   2-Methyl-1-hydroxypropyl-TPP + lipoamide <-> S-(2-Methylpropanoyl)-dihydrolipoamide + Thiamine diphosphate  (cytosol)
   Genes: AS54_RS22025 and AS54_RS22020

6. 2-methylpropanoyl-coa[c]:enzyme N6-(dihydrolipoyl)lysine (DHLCOALT), EC 2.3.1.168
   dihydrolipoamide + isobutyryl-CoA(4-) <-> S-(2-Methylpropanoyl)-dihydrolipoamide + Coenzyme A  (cytosol)
   Genes: AS54_RS22015

7. 3 methyl 2 oxopentanoate decarboxylase (3MOPDC2), EC 1.2.4.4
   3-methyl-2-oxopentanoate + proton + Thiamine diphosphate -> 2-Methyl-1-hydroxybutyl-TPP + Carbon dioxide  (cytosol)
   Genes: AS54_RS22020 and AS54_RS22025

8. 4-methyl-2-oxopentanoate decarboxylase (4MOPDC2), EC 1.2.4.4
   4-methyl-2-oxopentanoate + proton + Thiamine diphosphate -> 3-Methyl-1-hydroxybutyl-TPP + Carbon dioxide  (cytosol)
   Genes: AS54_RS22025 and AS54_RS22020

9. LPAMMBT, EC 1.2.4.4
   3-Methyl-1-hydroxybutyl-TPP + lipoamide <-> S-(3-Methylbutanoyl)-dihydrolipoamide + Thiamine diphosphate  (cytosol)
   Genes: AS54_RS22025 and AS54_RS22020

10. (S)-2-Aceto-2-hydroxybutanoate pyruvate-lyase (carboxylating) (ACHBPL), EC 2.2.1.6
   2-Oxobutanoate + Hydroxy ethyl Thiamin diphosphate <-> (S)-2-Aceto-2-hydroxybutanoate + Thiamine diphosphate  (cytosol)
   Genes: 572264.4.1337_6.peg or 572264.4.1338_7.peg or 572264.4.1733_6.peg or 572264.4.1734_7.peg

11. (S)-2-Aceto-2-hydroxybutanoate isomerase (2AHBUTI), EC 1.1.1.86, 5.4.99.3
   (S)-2-Aceto-2-hydroxybutanoate <-> (R)-3-Hydroxy-3-methyl-2-oxopentanoate  (cytosol)
   Genes: (WP_001151737.1 or AS54_RS08265 or WP_000861131.1 or AS54_RS10235) or (AS54_RS10235 or WP_001151737.1 or WP_000861131.1 or AS54_RS08265)

12. (R)-2,3-Dihydroxy-3-methylpentanoate:NADP+ oxidoreductase (23DHMPO), EC 1.1.1.86
   (R)-2,3-Dihydroxy-3-methylpentanoate + Nicotinamide adenine dinucleotide phosphate <-> (R)-3-Hydroxy-3-methyl-2-oxopentanoate + proton + Nicotinamide adenine dinucleotide phosphate - reduced  (cytosol)
   Genes: (AS54_RS10235 or WP_001151737.1 or WP_000861131.1 or AS54_RS08265) or (AS54_RS10235 or WP_001151737.1 or AS54_RS08265 or WP_000861131.1)

13. ketol-acid reductoisomerase (2-Acetolactate) (KARA2), EC 1.1.1.86
   (S)-2-Aceto-2-hydroxybutanoate + proton + Nicotinamide adenine dinucleotide phosphate - reduced <-> (R)-2,3-Dihydroxy-3-methylpentanoate + Nicotinamide adenine dinucleotide phosphate  (cytosol)
   Genes: 572264.4.1339.peg or 572264.4.1735.peg

14. Dihydroxy-acid dehydratase (2,3-dihydroxy-3-methylpentanoate) (DHAD2), EC 4.2.1.9
   (R)-2,3-Dihydroxy-3-methylpentanoate -> 3-methyl-2-oxopentanoate + Water  (cytosol)
   Genes: 572264.4.1736.peg

15. Isoleucine Transaminase (ILETA), EC 2.6.1.42
   2-Oxoglutarate + L-isoleucine <-> 3-methyl-2-oxopentanoate + L-glutamate  (cytosol)
   Genes: 572264.4.1336_18.peg or 572264.4.1732_18.peg

16. Leucine Transaminase (LEUTA), EC 2.6.1.42, 2.6.1.6, 2.6.1.67
   2-Oxoglutarate + L-leucine <-> 4-methyl-2-oxopentanoate + L-glutamate  (cytosol)
   Genes: 572264.4.1336_18.peg or 572264.4.1732_18.peg

17. Valine Transaminase (VALTA), EC 2.6.1.42, 2.6.1.6
   2-Oxoglutarate + L-valine <-> 3-methyl-2-oxobutanoate + L-glutamate  (cytosol)
   Genes: 572264.4.1336_18.peg or 572264.4.1732_18.peg

18. 3-methyl-2-oxobutanoate synthase (3MOBS), EC 2.3.3.13, 4.1.3.12
   3-Carboxy-3-hydroxy-4-methylpentanoate + Coenzyme A + proton <-> 3-methyl-2-oxobutanoate + Acetyl-CoA + Water  (cytosol)
   Genes: 572264.4.1340.peg

19. pyruvatethiamin diphosphate acetaldehydetransferase (ACLS_a), EC 2.2.1.6
   proton + Pyruvate + Thiamine diphosphate -> Carbon dioxide + Hydroxy ethyl Thiamin diphosphate  (cytosol)
   Genes: ((AS54_RS08255 or AS54_RS10225) and (AS54_RS10230 or AS54_RS08260 or WP_000822948.1)) or AS54_RS05655 or (AS54_RS21055 and AS54_RS21050) or (WP_000103503.1 or WP_000816362.1 or WP_000095859.1)

20. 2-Acetolactate pyruvate-lyase (carboxylating) (ACLS_b), EC 2.2.1.6
   (S)-2-Acetolactate + Thiamine diphosphate <-> Hydroxy ethyl Thiamin diphosphate + Pyruvate  (cytosol)
   Genes: 572264.4.1337_6.peg or 572264.4.1338_7.peg or 572264.4.1733_6.peg or 572264.4.1734_7.peg

21. acetolactate synthase (ACLS), EC 2.2.1.6
   proton + 2 Pyruvate -> (S)-2-Acetolactate + Carbon dioxide  (cytosol)
   Genes: WP_000095859.1 or WP_000816362.1 or WP_000103503.1

22. (S)-2-Acetolactate isomerase (ALACI), EC 5.4.99.3, 1.1.1.86
   (S)-2-Acetolactate <-> 2-Oxo-3-hydroxyisovalerate  (cytosol)
   Genes: 572264.4.1339.peg or 572264.4.1735.peg

23. ketol-acid reductoisomerase (2,3-dihydroxy-3-methylbutanoate) (KARA3), EC 1.1.1.86
   (R)-2,3-Dihydroxy-3-methylbutanoate + Nicotinamide adenine dinucleotide phosphate <-> 2-Oxo-3-hydroxyisovalerate + proton + Nicotinamide adenine dinucleotide phosphate - reduced  (cytosol)
   Genes: 572264.4.1339.peg or 572264.4.1735.peg

24. ketol-acid reductoisomerase (2,3-dihydroxy-3-methylbutanoate) (KARA1), EC 1.1.1.86
   (R)-2,3-Dihydroxy-3-methylbutanoate + Nicotinamide adenine dinucleotide phosphate <-> (S)-2-Acetolactate + proton + Nicotinamide adenine dinucleotide phosphate - reduced  (cytosol)
   Genes: 572264.4.1339.peg or 572264.4.1735.peg

25. Lipoamide synthase (LPAMS), EC 1.2.4.1
   S-Acetyldihydrolipoamide + Thiamine diphosphate -> Hydroxy ethyl Thiamin diphosphate + lipoamide  (cytosol)
   Genes: AS54_RS21055 and AS54_RS21050

26. 3-hydroxyisobutyryl-CoA hydrolase (3HBCOAHL), EC 3.1.2.4
   (S)-3-Hydroxyisobutyryl-CoA + Water -> 3-hydroxy-2-methylpropanoate + Coenzyme A + proton  (cytosol)
   Genes: (WP_000134899.1 or AS54_RS13045) or (AS54_RS13045 or WP_000134899.1)

27. 3 hydroxyisobutyrate dehydrogenase (HIBD), EC 1.1.1.31
   3-hydroxy-2-methylpropanoate + Nicotinamide adenine dinucleotide -> 2-methyl-3-oxopropanoate + proton + Nicotinamide adenine dinucleotide - reduced  (cytosol)
   Genes: AS54_RS13030 or (AS54_RS26370 or WP_000486385.1) or AS54_RS13030

28. methylmalonate-semialdehyde dehydrogenase (MMSAD1), EC 1.2.1.27
   2-methyl-3-oxopropanoate + Coenzyme A + Nicotinamide adenine dinucleotide -> Carbon dioxide + Nicotinamide adenine dinucleotide - reduced + Propanoyl-CoA  (cytosol)
   Genes: AS54_RS13870 or AS54_RS13035

29. (S)-2-methylbutanoyl-CoA:oxygen 2,3-oxidoreductase (ACOAD20), EC 1.3.8.1
   2 2-methylbutanoyl-CoA(4-) + O2 -> 2 2-methylcrotonoyl-CoA(4-) + 2 Water  (cytosol)
   Genes: AS54_RS26360 or AS54_RS28010 or AS54_RS13025 or AS54_RS28005 or AS54_RS16625

30. 3-Methylbutanoyl-CoA:(acceptor) 2,3-oxidoreductase (ACOAD8), EC 1.3.8.4
   Flavin adenine dinucleotide oxidized + Isovaleryl-CoA <-> 3-methylbut-2-enoyl-CoA(4-) + Flavin adenine dinucleotide reduced  (cytosol)
   Genes: AS54_RS14025

31. Methylcrotonyl-CoA carboxylase (MCCCr), EC 6.4.1.4
   3-methylbut-2-enoyl-CoA(4-) + ATP + Bicarbonate <-> trans-3-methylglutaconyl-CoA(5-) + ADP + proton + hydrogenphosphate  (cytosol)
   Genes: AS54_RS14050 and AS54_RS14030

32. (S)-3-Hydroxy-3-methylglutaryl-CoA hydro-lyase (MGCOAH), EC 4.2.1.18
   Hydroxymethylglutaryl-CoA <-> trans-3-methylglutaconyl-CoA(5-) + Water  (cytosol)
   Genes: AS54_RS14045 or AS54_RS14045

33. acyl-CoA dehydrogenase (Isobutiryl-CoA) (ACOADH2), EC 1.3.8.1
   2 isobutyryl-CoA(4-) + O2 -> 2 2-Methylprop-2-enoyl-CoA + 2 Water  (cytosol)
   Genes: AS54_RS26360 or AS54_RS28010 or AS54_RS13025 or AS54_RS28005 or AS54_RS16625

34. (2S)-alpha-Leucine 2,3-aminomutase (ALAM)
   L-leucine <-> (3R)-beta-Leucine  (cytosol)
   Genes: AS54_RS25560 or WP_001001954.1 or WP_000616714.1

35. dihydroxy-acid dehydratase (2,3-dihydroxy-3-methylbutanoate) (DHAD1), EC 4.2.1.9
   (R)-2,3-Dihydroxy-3-methylbutanoate -> 3-methyl-2-oxobutanoate + Water  (cytosol)
   Genes: 572264.4.1736.peg

36. (2R,3S)-3-methylmalate:NAD+ oxidoreductase (IPMD2)
   D-erythro-3-Methylmalate + Nicotinamide adenine dinucleotide -> 2-Oxobutanoate + Carbon dioxide + Nicotinamide adenine dinucleotide - reduced  (cytosol)
   Genes: 572264.4.1341.peg

37. 3-isopropylmalate dehydrogenase (EC 1.1.1.85) (IPMDr)
   3-Carboxy-2-hydroxy-4-methylpentanoate + Nicotinamide adenine dinucleotide <-> 3-Carboxy-4-methyl-2-oxopentanoate + proton + Nicotinamide adenine dinucleotide - reduced  (cytosol)
   Genes: 572264.4.1341.peg

38. 2-Oxo-4-methyl-3-carboxypentanoate decarboxylation (OMCDC), EC 1.1.1.85
   3-Carboxy-4-methyl-2-oxopentanoate + proton -> 4-methyl-2-oxopentanoate + Carbon dioxide  (cytosol)

39. 3-isopropylmalate dehydratase (IPPMIa), EC 4.2.1.33
   3-Carboxy-2-hydroxy-4-methylpentanoate <-> 2-Isopropylmaleate + Water  (cytosol)
   Genes: 572264.4.1342_15.peg or 572264.4.1343_16.peg

40. 2-isopropylmalate hydratase (IPPMIb), EC 4.2.1.33
   2-Isopropylmaleate + Water <-> 3-Carboxy-3-hydroxy-4-methylpentanoate  (cytosol)
   Genes: 572264.4.1342_15.peg or 572264.4.1343_16.peg

41. L-leucine:NAD+ oxidoreductase(deaminating) irreversible (LLEUD)
   Water + L-leucine + Nicotinamide adenine dinucleotide -> 4-methyl-2-oxopentanoate + proton + Nicotinamide adenine dinucleotide - reduced + Ammonium  (cytosol)
   Genes: WP_001162675.1 or AS54_RS22040

42. ile-L[c]:nad[c]+ oxidoreductase(deaminating) irreversible (L_ILE3MRi)
   Water + L-isoleucine + Nicotinamide adenine dinucleotide -> 3-methyl-2-oxopentanoate + proton + Nicotinamide adenine dinucleotide - reduced + Ammonium  (cytosol)
   Genes: WP_001162675.1 or AS54_RS22040

43. 2-Methylacetyl-CoA thiolase (MACCOAT), EC 2.3.1.16
   2-methylacetoacetyl-CoA(4-) + Coenzyme A -> Acetyl-CoA + Propanoyl-CoA  (cytosol)
   Genes: AS54_RS28020 or (AS54_RS26365 or AS54_RS21330 or AS54_RS19320)

44. (2R,3S)-2-methylmalyl-CoA hydro-lyase (2-methylfumaryl-CoA-forming) (MMCOAHL)
   L-erythro-3-Methylmalyl-CoA <-> Water + proton + Mesaconyl-CoA  (cytosol)
   Genes: AS54_RS23795 or WP_000025006.1 or WP_000454174.1 or WP_000445565.1 or WP_000911296.1 or WP_002002561.1 or WP_000914178.1 or WP_000787376.1

45. methylmalonate-semialdehyde dehydrogenase (malonic semialdehyde) (MMSAD3), EC 1.2.1.27
   Coenzyme A + 3-oxopropanoate + Nicotinamide adenine dinucleotide -> Acetyl-CoA + Carbon dioxide + Nicotinamide adenine dinucleotide - reduced  (cytosol)
   Genes: AS54_RS13870 or AS54_RS13035